A KEGG organism pathway
Organism: Lentilactobacillus curieae (Prokaryotes > Bacteria > Bacilli > Lentilactobacillus)
Derived from the reference map by orthology, which does not show that the pathway is active here.

Reaction sequence 1:
1) Acetyl-[acyl-carrier protein] + Malonyl-[acyl-carrier protein] => Acetoacetyl-[acp]. Acetyl-[acyl-carrier protein] + Malonyl-[acyl-carrier protein] <=> Acetoacetyl-[acp] + CO2 + Acyl-carrier protein (R04355, EC 2.3.1.179). Catalysed by 3-oxoacyl-[acyl-carrier-protein] synthase II: PL11_006790.
2) Acetoacetyl-[acp] => (3R)-3-Hydroxybutanoyl-[acyl-carrier protein]. (3R)-3-Hydroxybutanoyl-[acyl-carrier protein] + NADP+ <=> Acetoacetyl-[acp] + NADPH + H+ (R04533, EC 1.1.1.100). Catalysed by 3-oxoacyl-[acyl-carrier protein] reductase: PL11_006785.
3) (3R)-3-Hydroxybutanoyl-[acyl-carrier protein] => But-2-enoyl-[acyl-carrier protein]. (3R)-3-Hydroxybutanoyl-[acyl-carrier protein] <=> But-2-enoyl-[acyl-carrier protein] + H2O (R04428, EC 4.2.1.59). Catalysed by 3-hydroxyacyl-[acyl-carrier-protein] dehydratase: PL11_006760, PL11_006800.
4) But-2-enoyl-[acyl-carrier protein] => Butyryl-[acp]. Butyryl-[acp] + NAD+ <=> But-2-enoyl-[acyl-carrier protein] + NADH + H+ (R04429, EC 1.3.1.9). Catalysed by enoyl-[acyl-carrier protein] reductase I: PL11_006820. Alternatively: Butyryl-[acp] + NADP+ <=> But-2-enoyl-[acyl-carrier protein] + NADPH + H+ (R04430, EC 1.3.1.10). Catalysed by enoyl-[acyl-carrier protein] reductase I: PL11_006820.
5) Butyryl-[acp] + Malonyl-[acyl-carrier protein] => 3-Oxohexanoyl-[acp]. Butyryl-[acp] + Malonyl-[acyl-carrier protein] <=> 3-Oxohexanoyl-[acp] + CO2 + Acyl-carrier protein (R04952, EC 2.3.1.179). Catalysed by 3-oxoacyl-[acyl-carrier-protein] synthase II: PL11_006790.
6) 3-Oxohexanoyl-[acp] => (3R)-3-Hydroxyhexanoyl-[acyl-carrier protein]. (3R)-3-Hydroxyhexanoyl-[acyl-carrier protein] + NADP+ <=> 3-Oxohexanoyl-[acp] + NADPH + H+ (R04953, EC 1.1.1.100). Catalysed by 3-oxoacyl-[acyl-carrier protein] reductase: PL11_006785.
7) (3R)-3-Hydroxyhexanoyl-[acyl-carrier protein] => trans-Hex-2-enoyl-[acp]. (3R)-3-Hydroxyhexanoyl-[acyl-carrier protein] <=> trans-Hex-2-enoyl-[acp] + H2O (R04954, EC 4.2.1.59). Catalysed by 3-hydroxyacyl-[acyl-carrier-protein] dehydratase: PL11_006760, PL11_006800.
8) trans-Hex-2-enoyl-[acp] => Hexanoyl-[acp]. Hexanoyl-[acp] + NAD+ <=> trans-Hex-2-enoyl-[acp] + NADH + H+ (R04955, EC 1.3.1.9). Catalysed by enoyl-[acyl-carrier protein] reductase I: PL11_006820. Alternatively: Hexanoyl-[acp] + NADP+ <=> trans-Hex-2-enoyl-[acp] + NADPH + H+ (R04956, EC 1.3.1.10). Catalysed by enoyl-[acyl-carrier protein] reductase I: PL11_006820.
9) Hexanoyl-[acp] + Malonyl-[acyl-carrier protein] => 3-Oxooctanoyl-[acp]. Hexanoyl-[acp] + Malonyl-[acyl-carrier protein] <=> 3-Oxooctanoyl-[acp] + CO2 + Acyl-carrier protein (R04957, EC 2.3.1.179). Catalysed by 3-oxoacyl-[acyl-carrier-protein] synthase II: PL11_006790.
10) 3-Oxooctanoyl-[acp] => (3R)-3-Hydroxyoctanoyl-[acyl-carrier protein]. (3R)-3-Hydroxyoctanoyl-[acyl-carrier protein] + NADP+ <=> 3-Oxooctanoyl-[acp] + NADPH + H+ (R04536, EC 1.1.1.100). Catalysed by 3-oxoacyl-[acyl-carrier protein] reductase: PL11_006785.
11) (3R)-3-Hydroxyoctanoyl-[acyl-carrier protein] => trans-Oct-2-enoyl-[acp]. (3R)-3-Hydroxyoctanoyl-[acyl-carrier protein] <=> trans-Oct-2-enoyl-[acp] + H2O (R04537, EC 4.2.1.59). Catalysed by 3-hydroxyacyl-[acyl-carrier-protein] dehydratase: PL11_006760, PL11_006800.
12) trans-Oct-2-enoyl-[acp] => Octanoyl-[acp]. Octanoyl-[acp] + NAD+ <=> trans-Oct-2-enoyl-[acp] + NADH + H+ (R04958, EC 1.3.1.9). Catalysed by enoyl-[acyl-carrier protein] reductase I: PL11_006820. Alternatively: Octanoyl-[acp] + NADP+ <=> trans-Oct-2-enoyl-[acp] + NADPH + H+ (R04959, EC 1.3.1.10). Catalysed by enoyl-[acyl-carrier protein] reductase I: PL11_006820.
13) Octanoyl-[acp] + Malonyl-[acyl-carrier protein] => 3-Oxodecanoyl-[acp]. Octanoyl-[acp] + Malonyl-[acyl-carrier protein] <=> 3-Oxodecanoyl-[acp] + CO2 + Acyl-carrier protein (R04960, EC 2.3.1.179). Catalysed by 3-oxoacyl-[acyl-carrier-protein] synthase II: PL11_006790.
14) 3-Oxodecanoyl-[acp] => (3R)-3-Hydroxydecanoyl-[acyl-carrier protein]. (3R)-3-Hydroxydecanoyl-[acyl-carrier protein] + NADP+ <=> 3-Oxodecanoyl-[acp] + NADPH (R04534, EC 1.1.1.100). Catalysed by 3-oxoacyl-[acyl-carrier protein] reductase: PL11_006785.
15) (3R)-3-Hydroxydecanoyl-[acyl-carrier protein] => trans-Dec-2-enoyl-[acp]. (3R)-3-Hydroxydecanoyl-[acyl-carrier protein] <=> trans-Dec-2-enoyl-[acp] + H2O (R04535, EC 4.2.1.59). Catalysed by 3-hydroxyacyl-[acyl-carrier-protein] dehydratase: PL11_006760, PL11_006800.
16) trans-Dec-2-enoyl-[acp] => Decanoyl-[acp]. Decanoyl-[acp] + NAD+ <=> trans-Dec-2-enoyl-[acp] + NADH + H+ (R04961, EC 1.3.1.9). Catalysed by enoyl-[acyl-carrier protein] reductase I: PL11_006820. Alternatively: Decanoyl-[acp] + NADP+ <=> trans-Dec-2-enoyl-[acp] + NADPH + H+ (R04962, EC 1.3.1.10). Catalysed by enoyl-[acyl-carrier protein] reductase I: PL11_006820.
17) Decanoyl-[acp] + Malonyl-[acyl-carrier protein] => 3-Oxododecanoyl-[acp]. Decanoyl-[acp] + Malonyl-[acyl-carrier protein] <=> 3-Oxododecanoyl-[acp] + CO2 + Acyl-carrier protein (R04963, EC 2.3.1.179). Catalysed by 3-oxoacyl-[acyl-carrier-protein] synthase II: PL11_006790.
18) 3-Oxododecanoyl-[acp] => (3R)-3-Hydroxydodecanoyl-[acyl-carrier protein]. (3R)-3-Hydroxydodecanoyl-[acyl-carrier protein] + NADP+ <=> 3-Oxododecanoyl-[acp] + NADPH + H+ (R04964, EC 1.1.1.100). Catalysed by 3-oxoacyl-[acyl-carrier protein] reductase: PL11_006785.
19) (3R)-3-Hydroxydodecanoyl-[acyl-carrier protein] => trans-Dodec-2-enoyl-[acp]. (3R)-3-Hydroxydodecanoyl-[acyl-carrier protein] <=> trans-Dodec-2-enoyl-[acp] + H2O (R04965, EC 4.2.1.59). Catalysed by 3-hydroxyacyl-[acyl-carrier-protein] dehydratase: PL11_006760, PL11_006800.
20) trans-Dodec-2-enoyl-[acp] => Dodecanoyl-[acyl-carrier protein]. Dodecanoyl-[acyl-carrier protein] + NAD+ <=> trans-Dodec-2-enoyl-[acp] + NADH + H+ (R04724, EC 1.3.1.9). Catalysed by enoyl-[acyl-carrier protein] reductase I: PL11_006820. Alternatively: Dodecanoyl-[acyl-carrier protein] + NADP+ <=> trans-Dodec-2-enoyl-[acp] + NADPH + H+ (R04725, EC 1.3.1.10). Catalysed by enoyl-[acyl-carrier protein] reductase I: PL11_006820.
21) Dodecanoyl-[acyl-carrier protein] + Malonyl-[acyl-carrier protein] => 3-Oxotetradecanoyl-[acp]. Dodecanoyl-[acyl-carrier protein] + Malonyl-[acyl-carrier protein] <=> 3-Oxotetradecanoyl-[acp] + CO2 + Acyl-carrier protein (R04726, EC 2.3.1.179). Catalysed by 3-oxoacyl-[acyl-carrier-protein] synthase II: PL11_006790.
22) 3-Oxotetradecanoyl-[acp] => (3R)-3-Hydroxytetradecanoyl-[acyl-carrier protein]. (3R)-3-Hydroxytetradecanoyl-[acyl-carrier protein] + NADP+ <=> 3-Oxotetradecanoyl-[acp] + NADPH + H+ (R04566, EC 1.1.1.100). Catalysed by 3-oxoacyl-[acyl-carrier protein] reductase: PL11_006785.
23) (3R)-3-Hydroxytetradecanoyl-[acyl-carrier protein] => trans-Tetradec-2-enoyl-[acp]. (3R)-3-Hydroxytetradecanoyl-[acyl-carrier protein] <=> trans-Tetradec-2-enoyl-[acp] + H2O (R04568, EC 4.2.1.59). Catalysed by 3-hydroxyacyl-[acyl-carrier-protein] dehydratase: PL11_006760, PL11_006800.
24) trans-Tetradec-2-enoyl-[acp] => Tetradecanoyl-[acp]. Tetradecanoyl-[acp] + NAD+ <=> trans-Tetradec-2-enoyl-[acp] + NADH + H+ (R04966, EC 1.3.1.9). Catalysed by enoyl-[acyl-carrier protein] reductase I: PL11_006820. Alternatively: Tetradecanoyl-[acp] + NADP+ <=> trans-Tetradec-2-enoyl-[acp] + NADPH + H+ (R04967, EC 1.3.1.10). Catalysed by enoyl-[acyl-carrier protein] reductase I: PL11_006820.
25) Tetradecanoyl-[acp] + Malonyl-[acyl-carrier protein] => 3-Oxohexadecanoyl-[acp]. Tetradecanoyl-[acp] + Malonyl-[acyl-carrier protein] <=> 3-Oxohexadecanoyl-[acp] + CO2 + Acyl-carrier protein (R04968, EC 2.3.1.179). Catalysed by 3-oxoacyl-[acyl-carrier-protein] synthase II: PL11_006790.
26) 3-Oxohexadecanoyl-[acp] => (3R)-3-Hydroxypalmitoyl-[acyl-carrier protein]. (3R)-3-Hydroxypalmitoyl-[acyl-carrier protein] + NADP+ <=> 3-Oxohexadecanoyl-[acp] + NADPH + H+ (R04543, EC 1.1.1.100). Catalysed by 3-oxoacyl-[acyl-carrier protein] reductase: PL11_006785.
27) (3R)-3-Hydroxypalmitoyl-[acyl-carrier protein] => trans-Hexadec-2-enoyl-[acp]. (3R)-3-Hydroxypalmitoyl-[acyl-carrier protein] <=> trans-Hexadec-2-enoyl-[acp] + H2O (R04544, EC 4.2.1.59). Catalysed by 3-hydroxyacyl-[acyl-carrier-protein] dehydratase: PL11_006760, PL11_006800.
28) trans-Hexadec-2-enoyl-[acp] => Hexadecanoyl-[acp]. Hexadecanoyl-[acp] + NAD+ <=> trans-Hexadec-2-enoyl-[acp] + NADH + H+ (R04969, EC 1.3.1.9). Catalysed by enoyl-[acyl-carrier protein] reductase I: PL11_006820. Alternatively: Hexadecanoyl-[acp] + NADP+ <=> trans-Hexadec-2-enoyl-[acp] + NADPH + H+ (R04970, EC 1.3.1.10). Catalysed by enoyl-[acyl-carrier protein] reductase I: PL11_006820.

Reaction sequence 2 (genes listed for only part of it):
1) Acetyl-CoA => Malonyl-CoA. ATP + Acetyl-CoA + HCO3- <=> ADP + Orthophosphate + Malonyl-CoA (R00742, EC 6.4.1.2). Catalysed by acetyl-CoA carboxylase, biotin carboxylase subunit: PL11_002845, PL11_006805; acetyl-CoA carboxylase carboxyl transferase subunit alpha: PL11_006815; acetyl-CoA carboxylase carboxyl transferase subunit beta: PL11_006810; acetyl-CoA carboxylase biotin carboxyl carrier protein: PL11_002840, PL11_006795.
2) Malonyl-CoA => Malonyl-[acyl-carrier protein]. Malonyl-CoA + Acyl-carrier protein <=> CoA + Malonyl-[acyl-carrier protein] (R01626, EC 2.3.1.39). Catalysed by [acyl-carrier-protein] S-malonyltransferase: PL11_006780.
3) From the substrate of step 1: Acetyl-CoA => Acetyl-[acyl-carrier protein]. Reaction R01624. No gene is listed for this step.
4) Acetyl-[acyl-carrier protein] + Malonyl-[acyl-carrier protein] => Acetoacetyl-[acp]. Reaction R04355 (PL11_006790), as in step 1 of reaction sequence 1.
- Alternative to steps 3-4: Acetyl-CoA + Malonyl-[acyl-carrier protein] => Acetoacetyl-[acp]. Acetyl-CoA + Malonyl-[acyl-carrier protein] <=> Acetoacetyl-[acp] + CoA + CO2 (R10707, EC 2.3.1.180). Catalysed by 3-oxoacyl-[acyl-carrier-protein] synthase III: PL11_006770.

Further reactions:
- 3-Oxohexanoyl-CoA <=> Butanoyl-CoA + Acetyl-CoA. Acetyl-CoA + Butanoyl-CoA <=> CoA + 3-Oxohexanoyl-CoA (R01177, EC 2.3.1.9). Catalysed by acetyl-CoA C-acetyltransferase: PL11_004625.
- Acetoacetyl-CoA <=> Acetyl-CoA. 2 Acetyl-CoA <=> CoA + Acetoacetyl-CoA (R00238, EC 2.3.1.9). Catalysed by acetyl-CoA C-acetyltransferase: PL11_004625.
- Hexadecanoyl-[acp] => 3-Oxostearoyl-[acp]. Hexadecanoyl-[acp] + Malonyl-[acyl-carrier protein] <=> 3-Oxostearoyl-[acp] + Acyl-carrier protein + CO2 (R07762, EC 2.3.1.179). Catalysed by 3-oxoacyl-[acyl-carrier-protein] synthase II: PL11_006790.
- 3-Oxostearoyl-[acp] => (3R)-3-Hydroxyoctadecanoyl-[acyl-carrier protein]. 3-Oxostearoyl-[acp] + NADPH + H+ <=> (3R)-3-Hydroxyoctadecanoyl-[acyl-carrier protein] + NADP+ (R07763, EC 1.1.1.100). Catalysed by 3-oxoacyl-[acyl-carrier protein] reductase: PL11_006785.
- (3R)-3-Hydroxyoctadecanoyl-[acyl-carrier protein] => (2E)-Octadecenoyl-[acp]. (3R)-3-Hydroxyoctadecanoyl-[acyl-carrier protein] <=> (2E)-Octadecenoyl-[acp] + H2O (R07764, EC 2.3.1.-, 4.2.1.-). Catalysed by 3-hydroxyacyl-[acyl-carrier-protein] dehydratase: PL11_006760, PL11_006800.
- (2E)-Octadecenoyl-[acp] => Octadecanoyl-[acyl-carrier protein]. (2E)-Octadecenoyl-[acp] + NADH + H+ <=> Octadecanoyl-[acyl-carrier protein] + NAD+ (R07765, EC 1.3.1.9). Catalysed by enoyl-[acyl-carrier protein] reductase I: PL11_006820.

The pathway described above: Fatty acid metabolism - Lentilactobacillus curieae
KEGG pathway lcu01212
Class: Pathway map

Modules complete in this genome:
- Fatty acid biosynthesis, initiation (M00082)
- Fatty acid biosynthesis, elongation (M00083)
